EMBL GEMs Grimontia hollisae ATCC 33564: Tyrosine, Tryptophan, and Phenylalanine Metabolism
Organism: Grimontia hollisae ATCC 33564
19 reactions and 18 genes.
The model file names no subsystems; reactions are grouped by the subsystem or pathway that their identifiers have in BiGG, VMH, KEGG or MetaCyc, so a group may be only a fragment of its pathway.

- D-Erythrose 4-phosphate + H2O + Phosphoenolpyruvate → 2-Dehydro-3-deoxy-D-arabino-heptonate 7-phosphate + Phosphate in the cytosol. 3-deoxy-D-arabino-heptulosonate 7-phosphate synthetase (EC 2.5.1.54), encoded by AL542_RS06650 or aroG or AL542_RS17275.
- 2-Dehydro-3-deoxy-D-arabino-heptonate 7-phosphate → 3-Dehydroquinate + Phosphate in the cytosol. 3-dehydroquinate synthase (EC 4.2.3.4), encoded by aroB.
- 3-Dehydroquinate → 3-Dehydroshikimate + H2O in the cytosol. 3-dehydroquinate dehydratase, irreversible (EC 4.2.1.10), encoded by aroQ.
- 3-Dehydroshikimate + H+ + NADPH ⇌ NADP+ + Shikimate in the cytosol. Shikimate dehydrogenase (EC 1.1.1.282), encoded by aroE.
- ATP + Shikimate → ADP + H+ + Shikimate 5-phosphate in the cytosol. Shikimate kinase (EC 2.7.1.71), encoded by aroK.
- Phosphoenolpyruvate + Shikimate 5-phosphate ⇌ 5-O-(1-Carboxyvinyl)-3-phosphoshikimate + Phosphate in the cytosol. 3-phosphoshikimate 1-carboxyvinyltransferase (EC 2.5.1.19), encoded by aroA.
- 5-O-(1-Carboxyvinyl)-3-phosphoshikimate → Chorismate + Phosphate in the cytosol. Chorismate synthase (EC 4.2.3.5), encoded by aroC.
- Chorismate + L-Glutamine → Anthranilate + L-Glutamate + H+ + Pyruvate in the cytosol. Anthranilate synthase (EC 4.1.3.27), encoded by AL542_RS03820 and trpD.
- Anthranilate + 5-Phospho-alpha-D-ribose 1-diphosphate → Diphosphate + N-(5-Phospho-D-ribosyl)anthranilate in the cytosol. Anthranilate phosphoribosyltransferase (EC 2.4.2.18), encoded by trpD.
- N-(5-Phospho-D-ribosyl)anthranilate → 1-(2-Carboxyphenylamino)-1-deoxy-D-ribulose 5-phosphate in the cytosol. Phosphoribosylanthranilate isomerase (irreversible) (EC 5.3.1.24), encoded by trpCF.
- 1-(2-Carboxyphenylamino)-1-deoxy-D-ribulose 5-phosphate + H+ → C'-(3-Indolyl)-glycerol 3-phosphate + CO2 + H2O in the cytosol. Indole-3-glycerol-phosphate synthase (EC 4.1.1.48), encoded by trpCF.
- C'-(3-Indolyl)-glycerol 3-phosphate + L-Serine → Glyceraldehyde 3-phosphate + H2O + L-Tryptophan in the cytosol. Tryptophan synthase (indoleglycerol phosphate) (EC 4.2.1.20), no gene assigned.
- H2O + L-Tryptophan ⇌ Indole + Ammonium + Pyruvate in the cytosol. Tryptophanase (L-tryptophan) (EC 4.1.99.1), encoded by tnaA.
- Indole + L-Serine → H2O + L-Tryptophan in the cytosol. Tryptophan synthase (indole) (EC 4.2.1.20), encoded by trpB.
- 2-Oxoglutarate + L-Phenylalanine ⇌ L-Glutamate + Phenylpyruvate in the cytosol. Phenylalanine transaminase (EC 2.6.1.9), encoded by AL542_RS09885 or AL542_RS18160.
- 2-Oxoglutarate + L-Tyrosine ⇌ 3-(4-Hydroxyphenyl)pyruvate + L-Glutamate in the cytosol. Tyrosine transaminase (EC 2.6.1.1, 2.6.1.5, 2.6.1.57), encoded by AL542_RS18160.
- Chorismate → Prephenate in the cytosol. Chorismate mutase (EC 5.4.99.5), encoded by pheA or tyrA.
- NAD+ + Prephenate → 3-(4-Hydroxyphenyl)pyruvate + CO2 + NADH in the cytosol. Prephenate dehydrogenase (EC 1.3.1.12), encoded by tyrA.
- H+ + Prephenate → CO2 + H2O + Phenylpyruvate in the cytosol. Prephenate dehydratase (EC 4.2.1.91), encoded by pheA.